# Oxidative phosphorylation - Anaplasma marginale Dawn
KEGG pathway amw00190
Organism: Anaplasma marginale Dawn (Prokaryotes > Bacteria > Alphaproteobacteria > Anaplasma)
Genes are placed on KEGG's reference pathway by orthology. The organism may not use every step.
Class: Metabolism > Energy metabolism

Reactions:
* Ubiquinone + NADH + H+ => Ubiquinol + NAD+. Ubiquinone + NADH + H+ + 4 H+ <=> Ubiquinol + NAD+ + 4 H+ (R11945, EC 7.1.1.2). Catalysed by NADH-quinone oxidoreductase subunit B: U370_01695.

Other genes on the map:
* U370_01700: NADH:ubiquinone oxidoreductase subunit
* U370_01690: NADH-quinone oxidoreductase subunit

Modules complete in this genome:
* F-type ATPase, prokaryotes and chloroplasts (M00157)
